AGORA 1.03 Streptococcus constellatus subsp. constellatus SK53: Vitamin B12 metabolism
Organism: Streptococcus constellatus subsp. constellatus SK53
7 reactions and 1 gene.

1. Cobinamide adenyltransferase (CBIAT), EC 2.5.1.17
   ATP + Cobinamide + H+ ⇌ Adenosyl cobinamide + triphosphate(5-)  (cytosol)
   Genes: unknown gene

2. Adenosyl cobinamide kinase (ADOCBIK), EC 2.7.1.156
   Adenosyl cobinamide + ATP → Adenosyl cobinamide phosphate + ADP + H+  (cytosol)
   Genes: unknown gene

3. Adenosyl cobinamide phosphate guanyltransferase (ACBIPGT), EC 2.7.7.62
   Adenosyl cobinamide phosphate + GTP + H+ → Adenosine-GDP-cobinamide + Diphosphate  (cytosol)
   Genes: unknown gene

4. Adenosylcobalamin 5-phosphate synthase (ADOCBLS), EC 2.7.8.26
   Adenosine-GDP-cobinamide + N1-(alpha-D-ribosyl)-5,6-dimethylbenzimidazole → Adenosylcobalamin + GMP + H+  (cytosol)
   Genes: unknown gene

5. precorrin-8X methylmutase (CPC8MM), EC 5.4.99.60
   cobalt-precorrin 8 ⇌ Cobyrinate  (cytosol)
   Genes: g.24158.CDS.1461

6. precorrin-8X methylmutase (PC8XM), EC 5.4.99.61
   H+ + Precorrin 8 → Hydrogenobyrinate  (cytosol)
   Genes: g.24158.CDS.1461

7. alpha-ribazole 5-phosphate phosphatase (RZ5PP), EC 3.1.3.73
   N1-(5-Phospho-alpha-D-ribosyl)-5,6-dimethylbenzimidazole + H2O → phosphate + N1-(alpha-D-ribosyl)-5,6-dimethylbenzimidazole  (cytosol)
   Genes: unknown gene